One subsystem of SRR22360832_bin.28 (ParkinsonLab/Chicken_microbiome), a genome-scale metabolic model of an organism or community that the file does not name: 3 reactions and 1 gene.

reaction | equation | compartment | EC | gene rule | PMID
hydrogen-peroxide:hydrogen-peroxide oxidoreductase | 2 H2O2 => 2 H2O + O2 | cytosol | 1.11.1.6, 1.11.1.21 | k141_200627_21617_20013 | -
methanol:hydrogen-peroxide oxidoreductase | H2O2 + Methanol => 2 H2O + Formaldehyde | cytosol | 1.11.1.6, 1.11.1.21 | k141_200627_21617_20013 | -
Hydorogen-peroxide:hydrogen-peroxide oxidoreductase | 4 O2 + 2 3-Hydroxyanthranilate => 2 H2O2 + 2 H+ + 2 O2- + Cinnavalininate | cytosol | 1.11.1.6, 1.11.1.21 | k141_200627_21617_20013 | -

Subsystem: superoxide radicals degradation